Parabacteroides_sp__ASF519_SEED_model (gregmedlock/bagm): Aminobenzoate degradation
Organism: Parabacteroides sp. ASF519
5 reactions and 5 genes.
The model file names no subsystems; reactions are grouped by the subsystem or pathway that their identifiers have in BiGG, VMH, KEGG or MetaCyc, so a group may be only a fragment of its pathway.

1. rxn07622 (rxn07622_c0), EC 3.7.1.-
   H2O + Dihydrophloroglucinol <=> H+ + 3-Hydroxy-5-oxohexanoate  (cytosol_0)
   Genes: fig|1235803.3.peg.5168

2. rxn03721 (rxn03721_c0), EC 3.1.8.1
   H2O + DNTP <=> H+ + PNP + DETP  (cytosol_0)
   Genes: fig|1235803.3.peg.2124

3. rxn03837 (rxn03837_c0), EC 3.1.8.1
   H2O + Paraoxon <=> H+ + PNP + Diethylphosphoric acid  (cytosol_0)
   Genes: fig|1235803.3.peg.2124

4. 4-Nitrophenyl phosphate phosphohydrolase (rxn02166_c0), EC 3.1.3.1, 3.1.3.2, 3.1.3.41
   H2O + 4-Nitrophenyl phosphate => Phosphate + PNP  (cytosol_0)
   Genes: fig|1235803.3.peg.3742 or fig|1235803.3.peg.5061

5. 4 hydroxybenzoate carboxy lyase phenol forming (rxn00921_c0), EC 4.1.1.61
   H+ + 4-Hydroxybenzoate <=> CO2 + Phenol  (cytosol_0)
   Genes: fig|1235803.3.peg.1472

Genes: fig|1235803.3.peg.5168, fig|1235803.3.peg.2124, fig|1235803.3.peg.3742, fig|1235803.3.peg.5061, fig|1235803.3.peg.1472